Clostridium_sp_SS2_1 (ChildrenGutMicrobialGEMs): Propanoate metabolism
Organism: an organism that the file does not name
6 reactions.

1. Acetoacetyl-CoA:acetate CoA-transferase (rxn00990), EC 2.8.3.-
   Acetate + Acetoacetyl-CoA <=> Acetyl-CoA + Acetoacetate  (cytosol)

2. Glycerone-phosphate phospho-lyase (rxn00748), EC 4.2.3.3
   Glycerone-phosphate => H+ + Phosphate + 2-Oxopropanal  (cytosol)

3. Acetyl-CoA:formate C-acetyltransferase (rxn04794), EC 2.3.1.-
   CoA + 2-Oxobutyrate <=> Formate + Propionyl-CoA  (cytosol)

4. acetyl-CoA:phosphate acetyltransferase (rxn00670), EC 2.3.1.-
   H+ + Phosphate + Propionyl-CoA <=> CoA + Propionyl phosphate  (cytosol)

5. ATP:acetate phosphotransferase (rxn00985), EC 2.7.2.1
   H+ + ATP + Propionate <=> ADP + Propionyl phosphate  (cytosol)

6. Propane-1,2-diol:NAD+ oxidoreductase (rxn01615), EC 1.1.1.77
   NAD + 1,2-Propanediol <=> H+ + NADH + L-Lactaldehyde  (cytosol)